Lactobacillus johnsonii N6.2 (Tjmoutinho/Lactobacillus): Retinol metabolism
Organism: Lactobacillus johnsonii N6.2
4 reactions and 2 genes.
The model file names no subsystems; reactions are grouped by the subsystem or pathway that their identifiers have in BiGG, VMH, KEGG or MetaCyc, so a group may be only a fragment of its pathway.

- Palmitoyl-CoA + Retinol <-> CoA + Retinol palmitate in the cytosol. Palmitoyl-CoA:retinol O-acyltransferase (EC 2.3.1.76), encoded by 1408186_._3_._peg_._1248.
- Retinol + Acyl-CoA <-> CoA + H+ + Retinyl ester in the cytosol. Acyl-CoA:retinol O-acyltransferase (EC 2.3.1.76), encoded by 1408186_._3_._peg_._1248.
- NAD + Retinol <-> NADH + H+ + Retinal in the cytosol. Retinol:NAD+ oxidoreductase (EC 1.1.1.1, 1.1.1.105), encoded by 1408186_._3_._peg_._1495.
- Palmitoyl-CoA + 11-cis-Retinol <-> CoA + 11-cis-Retinyl palmitate in the cytosol. Palmitoyl-CoA:retinol O-acyltransferase (EC 2.3.1.76), encoded by 1408186_._3_._peg_._1248.

Genes: 1408186_._3_._peg_._1248, 1408186_._3_._peg_._1495